De Novo Triacylglycerol Biosynthesis TG(a-21:0/17:0/i-20:0) (SMP0106779, PW107820)

Organism: Rattus norvegicus
Category: Metabolic

Description
A triglyceride (TG, triacylglycerol, TAG, or triacylglyceride) is an ester derived from glycerol and three fatty acids. Triglycerides are the main constituents of body fat in humans and other animals, as well as vegetable fat. They are also present in the blood to enable the bidirectional transference of adipose fat and blood glucose from the liver, and are a major component of human skin oils (Wikipedia). De novo biosynthesis of triglycerides is also known as the phosphatidic acid pathway, and it is mainly associated with the liver and adipose tissue. All membrane-localized enzymes are coloured dark green in the image. First, dihydroxyacetone phosphate (or glycerone phosphate) from glycolysis is used by the cytosolic enzyme glycerol-3-phosphate dehydrogenase [NAD(+)] to synthesize sn-glycerol 3-phosphate. Second, the mitochondrial outer membrane enzyme glycerol-3-phosphate acyltransferase esterifies an acyl-group to the sn-1 position of sn-glycerol 3-phosphate to form 1-acyl-sn-glycerol 3-phosphate (lysophosphatidic acid or LPA). The next three steps are localized to the endoplasmic reticulum membrane. The enzyme 1-acyl-sn-glycerol-3-phosphate acyltransferase converts LPA into phosphatidic acid (1,2-diacyl-sn-glycerol 3-phosphate) by esterifying an acyl-group to the sn-2 position of the glycerol backbone. Next, magnesium-dependent phosphatidate phosphatase catalyzes the conversion of phosphatidic acid into diacylglycerol. Last, the enzyme diacylglycerol O-acyltransferase synthesizes triacylglycerol from diacylglycerol and a fatty acyl-CoA.

Proteins
Glycerol-3-phosphate dehydrogenase [NAD(+)] (Gpd1l, D3ZAP9); Glycerol-3-phosphate acyltransferase 2, mitochondrial (Gpat2, D3ZI76); 1-acylglycerol-3-phosphate O-acyltransferase 1; Lipin 2; Diacylglycerol O-acyltransferase 1 (Dgat1, Q9ERM3)

Metabolites
Anteisoheneicosanoyl-CoA; Coenzyme A; DG(a-21:0/17:0/0:0); Dihydroxyacetone phosphate; Glycerol 3-phosphate; Heptadecanoyl-CoA; Hydrogen Ion; Isoeicosanoyl-CoA; LPA(a-21:0/0:0); NAD; NADH; PA(a-21:0/17:0); Phosphate; TG(a-21:0/17:0/i-20:0); Water

Steps
1. NADH + Dihydroxyacetone phosphate + Hydrogen Ion => NAD + Glycerol 3-phosphate; catalysed by Glycerol-3-phosphate dehydrogenase [NAD(+)], cytoplasmic (Gpd1l)
2. Anteisoheneicosanoyl-CoA + Glycerol 3-phosphate => Coenzyme A + LPA(a-21:0/0:0); catalysed by Glycerol-3-phosphate acyltransferase 2, mitochondrial (Gpat2)
3. Transport: LPA(a-21:0/0:0) [Mitochondrial Outer Membrane] => LPA(a-21:0/0:0) [Endoplasmic Reticulum Membrane]
4. Heptadecanoyl-CoA + LPA(a-21:0/0:0) => Coenzyme A + PA(a-21:0/17:0); catalysed by 1-acylglycerol-3-phosphate O-acyltransferase 1
5. Water + PA(a-21:0/17:0) => DG(a-21:0/17:0/0:0) + Phosphate; catalysed by Lipin 2
6. DG(a-21:0/17:0/0:0) + Isoeicosanoyl-CoA => Coenzyme A + TG(a-21:0/17:0/i-20:0); catalysed by Diacylglycerol O-acyltransferase (Dgat1)

Linked pathways
Glycolysis via Dihydroxyacetone phosphate